One subsystem of Phascolarctobacterium succinatutens YIT 12067 (petemeng/metagenomics-best-practices), a genome-scale metabolic model of Phascolarctobacterium succinatutens YIT 12067: 32 reactions.
The model file names no subsystems; reactions are grouped by the subsystem or pathway that their identifiers have in BiGG, VMH, KEGG or MetaCyc, so a group may be only a fragment of its pathway.

reaction | equation | compartment | EC | gene rule | PMID
Biotin diffusion extracellular to periplasm | Biotin [extracellular space] <=> Biotin [periplasm] | several | - | - | -
calcium(2+) diffusion extracellular to periplasm | calcium(2+) [extracellular space] <=> calcium(2+) [periplasm] | several | 3.6.3.8 | - | -
Cadmium diffusion extracellular to periplasm | Cadmium [extracellular space] <=> Cadmium [periplasm] | several | - | - | -
L-cysteinylglycine diffusion extracellular to periplasm | L-cysteinylglycine [extracellular space] <=> L-cysteinylglycine [periplasm] | several | - | - | -
Chloride diffusion extracellular to periplasm | Chloride [extracellular space] <=> Chloride [periplasm] | several | - | - | -
carbon dioxide diffusion extracellular to periplasm | CO2 [extracellular space] <=> CO2 [periplasm] | several | - | - | -
Co2+ diffusion extracellular to periplasm | Co2+ [extracellular space] <=> Co2+ [periplasm] | several | - | - | -
Cu2+ diffusion extracellular to periplasm | Cu2+ [extracellular space] <=> Cu2+ [periplasm] | several | - | - | -
Deoxyguanosine diffusion extracellular to periplasm | Deoxyguanosine [extracellular space] <=> Deoxyguanosine [periplasm] | several | - | - | -
2-deoxy-D-ribose diffusion extracellular to periplasm | 2-deoxy-D-ribose [extracellular space] <=> 2-deoxy-D-ribose [periplasm] | several | - | - | -
Fe2+ diffusion extracellular to periplasm | Fe2+ [extracellular space] <=> Fe2+ [periplasm] | several | - | - | -
Fe3+ diffusion extracellular to periplasm | Fe3+ [extracellular space] <=> Fe3+ [periplasm] | several | - | - | -
D-Fructose diffusion extracellular to periplasm | D-Fructose [extracellular space] <=> D-Fructose [periplasm] | several | - | - | -
gamma-butyrobetaine diffusion extracellular to periplasm | gamma-butyrobetaine [extracellular space] <=> gamma-butyrobetaine [periplasm] | several | - | - | -
glycine betaine diffusion extracellular to periplasm | glycine betaine [extracellular space] <=> glycine betaine [periplasm] | several | - | - | -
Glycerol 3-phosphate diffusion extracellular to periplasm | Glycerol 3-phosphate [extracellular space] <=> Glycerol 3-phosphate [periplasm] | several | - | - | -
Water diffusion extracellular to periplasm | H2O [extracellular space] <=> H2O [periplasm] | several | - | - | -
Hg2+ diffusion extracellular to periplasm | Hg2+ [extracellular space] <=> Hg2+ [periplasm] | several | - | - | -
proton diffusion extracellular to periplasm | H+ [extracellular space] <=> H+ [periplasm] | several | - | - | -
potassium diffusion extracellular to periplasm | potassium [extracellular space] <=> potassium [periplasm] | several | - | - | -
magnesium diffusion extracellular to periplasm | magnesium [extracellular space] <=> magnesium [periplasm] | several | - | - | -
Nicotinate diffusion extracellular to periplasm | Nicotinate [extracellular space] <=> Nicotinate [periplasm] | several | - | - | -
Ammonium diffusion extracellular to periplasm | Ammonium [extracellular space] <=> Ammonium [periplasm] | several | - | - | -
O2 diffusion extracellular to periplasm | O2 [extracellular space] <=> O2 [periplasm] | several | - | - | -
hydrogenphosphate diffusion extracellular to periplasm | phosphate [extracellular space] <=> phosphate [periplasm] | several | - | - | -
propionate diffusion extracellular to periplasm | Propionate [extracellular space] <=> Propionate [periplasm] | several | - | - | -
Putrescine diffusion extracellular to periplasm | Putrescine [extracellular space] <=> Putrescine [periplasm] | several | - | - | -
Pyridoxine diffusion extracellular to periplasm | Pyridoxine [extracellular space] <=> Pyridoxine [periplasm] | several | - | - | -
sulfate diffusion extracellular to periplasm | sulfate [extracellular space] <=> sulfate [periplasm] | several | - | - | -
Spermidine diffusion extracellular to periplasm | Spermidine [extracellular space] <=> Spermidine [periplasm] | several | - | - | -
Succinate diffusion extracellular to periplasm | Succinate [extracellular space] <=> Succinate [periplasm] | several | - | - | -
uracil diffusion extracellular to periplasm | uracil [extracellular space] <=> uracil [periplasm] | several | - | - | -

Subsystem: Transport, Outer Membrane Porin